Sulfur Metabolism (Ethanesulfonate) (SMP0436438)

Organism: Escherichia coli O157:H7
Category: Metabolite Pathway / Metabolic

Summary
The sulfur metabolism pathway starts in three possible ways. The first is the uptake of sulfate through an active transport reaction via a sulfate transport system containing an ATP-binding protein which hydrolyses ATP. Sulfate is converted by the sulfate adenylyltransferase enzymatic complex to adenosine phosphosulfate through the addition of adenine from a molecule of ATP, along with one phosphate group. Adenosine phosphosulfate is further converted to phoaphoadenosine phosphosulfate through an ATP hydrolysis and dehydrogenation reaction by the adenylyl-sulfate kinase. Phoaphoadenosine phosphosulfate is finally dehydrogenated and converted to sulfite by phosphoadenosine phosphosulfate reductase. This reaction requires magnesium, and adenosine 3',5'-diphosphate is the bi-product. A thioredoxin is also oxidized. Sulfite can also be produced from the dehydrogenation of cyanide along with the conversion of thiosulfate to thiocyanate by the thiosulfate sulfurtransferase enzymatic complex. Sulfite next undergoes a series of reactions that lead to the production of pyruvic acid, which is a precursor for pathways such as gluconeogenesis. The first reaction in this series is the conversion of sulfite to hydrogen sulfide through hygrogenation and the deoxygenation of sulfite to form a water molecule. The reaction is catalyzed by the sulfite reductase [NADPH] flavoprotein alpha and beta components. Siroheme, 4Fe-4S, flavin mononucleotide, and FAD function as cofactors or prosthetic groups. Hydrogen sulfide next undergoes dehydrogenation in a reversible reaction to form L-Cysteine and acetic acid, via the cysteine synthase complex and the coenzyme pyridoxal 5'-phosphate. L-Cysteine is dehydrogenated and converted to 2-aminoacrylic acid (a bronsted acid) and hydrogen sulfide(which may be reused) by a larger enzymatic complex composed of cysteine synthase A/B, protein malY, cystathionine-β-lyase, and tryptophanase, along with the coenzyme pyridoxal 5'-phosphate. 2-aminoacrylic acid isomerizes to 2-iminopropanoate, which along with a water molecule and a hydrogen ion is lastly converted to pyruvic acid and ammonium in a spontaneous fashion. The second possible initial starting point for sulfur metabolism is the import of taurine(an alternate sulfur source) into the cytoplasm via the taurine ABC transporter complex. Taurine, oxoglutaric acid, and oxygen are converted to sulfite by the alpha-ketoglutarate-dependent taurine dioxygenase. Carbon dioxide, succinic acid, and aminoacetaldehyde are bi-products of this reaction. Sulfite next enters pyruvic acid synthesis as already described. The third variant of sulfur metabolism starts with the import of an alkyl sulfate, in this case 1-butanesulfonate, into the cytoplasm via an aliphatic sulfonate ABC transporter complex which hydrolyses ATP. 1-butanesulfonate is dehydrogenated and along with oxygen is converted to sulfite and betaine aldehyde by the FMNH2-dependent alkanesulfonate monooxygenase enzyme. Water and flavin mononucleotide(which is used in a subsequent reaction as a prosthetic group) are also produced. Sulfite is next converted to pyruvic acid by the process already described.

References
PMID 2185135, PMID 1316900, PMID 9278503, PMID 16738553, PMID 1332767, PMID 8955387, PMID 3045764, PMID 1712397, PMID 9097039, PMID 14672665, PMID 7982894, PMID 9205837